model_Lplantarum_diamond_sampler (BioSystemsUM/merlinv4_paper): Biosynthesis of amino acids
Organism: Lactiplantibacillus plantarum WCFS1
84 reactions and 97 genes.

- L-Aspartate + Ammonia + ATP <-> Diphosphate + L-Asparagine + AMP in the inside. ATP + L-Aspartate + Ammonia <=> AMP + Diphosphate + L-Asparagine (EC 6.3.1.1, 6.3.5.4), encoded by lp_0980 or lp_0957 or lp_3085.
- L-Aspartate + H2O + ATP + L-Glutamine <-> Diphosphate + L-Asparagine + L-Glutamate + AMP in the inside. ATP + L-Aspartate + L-Glutamine + H2O <=> AMP + Diphosphate + L-Asparagine + L-Glutamate (EC 6.3.5.4), encoded by lp_0980 or lp_3085.
- L-Tyrosine + 2-Oxoglutarate <-> L-Glutamate + 3-(4-Hydroxyphenyl)pyruvate in the inside. L-Tyrosine + 2-Oxoglutarate <=> 3-(4-Hydroxyphenyl)pyruvate + L-Glutamate (EC 2.6.1.57, 2.6.1.5, 2.6.1.1, 2.6.1.9), encoded by lp_2551 or lp_1280 or lp_1410.
- 2-Oxoglutarate + L-Valine <-> L-Glutamate + 3-Methyl-2-oxobutanoic acid in the inside. L-Valine + 2-Oxoglutarate <=> 3-Methyl-2-oxobutanoic acid + L-Glutamate (EC 2.6.1.42, 2.6.1.6), encoded by lp_2390.
- L-Histidinol phosphate + 2-Oxoglutarate <-> L-Glutamate + 3-(Imidazol-4-yl)-2-oxopropyl phosphate in the inside. L-Histidinol phosphate + 2-Oxoglutarate <=> 3-(Imidazol-4-yl)-2-oxopropyl phosphate + L-Glutamate (EC 2.6.1.9), encoded by lp_2551.
- L-Aspartate + 2-Oxoglutarate <-> L-Glutamate + Oxaloacetate in the inside. L-Aspartate + 2-Oxoglutarate <=> Oxaloacetate + L-Glutamate (EC 2.6.1.1), encoded by lp_1280 or lp_1410.
- L-Leucine + 2-Oxoglutarate <-> L-Glutamate + 4-Methyl-2-oxopentanoate in the inside. L-Leucine + 2-Oxoglutarate <=> 4-Methyl-2-oxopentanoate + L-Glutamate (EC 2.6.1.42, 2.6.1.67, 2.6.1.6), encoded by lp_2390.
- N-(5'-Phospho-D-1'-ribulosylformimino)-5-amino-1-(5''-phospho-D-ribosyl)-4-imidazolecarboxamide + L-Glutamine <-> 1-(5'-Phosphoribosyl)-5-amino-4-imidazolecarboxamide + L-Glutamate + D-erythro-1-(Imidazol-4-yl)glycerol 3-phosphate in the inside. N-(5'-Phospho-D-1'-ribulosylformimino)-5-amino-1-(5''-phospho-D-ribosyl)-4-imidazolecarboxamide + L-Glutamine <=> D-erythro-1-(Imidazol-4-yl)glycerol 3-phosphate + 1-(5'-Phosphoribosyl)-5-amino-4-imidazolecarboxamide + L-Glutamate (EC 4.3.2.10), encoded by lp_2554 and lp_2557.
- 2-Oxoglutarate + L-Phenylalanine <-> L-Glutamate + Phenylpyruvate in the inside. L-Phenylalanine + 2-Oxoglutarate <=> Phenylpyruvate + L-Glutamate (EC 2.6.1.57, 2.6.1.5, 2.6.1.1, 2.6.1.9), encoded by lp_2551 or lp_1410 or lp_1280.
- O-Phospho-L-serine + 2-Oxoglutarate <-> 3-Phosphonooxypyruvate + L-Glutamate in the inside. O-Phospho-L-serine + 2-Oxoglutarate <=> 3-Phosphonooxypyruvate + L-Glutamate (EC 2.6.1.52), encoded by lp_0204.
- Chorismate + L-Glutamine <-> L-Glutamate + Anthranilate + Pyruvate in the inside. Chorismate + L-Glutamine <=> Anthranilate + Pyruvate + L-Glutamate (EC 4.1.3.27), encoded by lp_1652.
- H2O + L-Cystathionine <-> Ammonia + L-Homocysteine + Pyruvate in the inside. L-Cystathionine + H2O <=> L-Homocysteine + Ammonia + Pyruvate (EC 4.4.1.13), encoded by lp_2751 or lp_2888 or lp_3517 or lp_0255.
- ATP + Pyruvate + HCO3- <-> ADP + Orthophosphate + Oxaloacetate in the inside. ATP + Pyruvate + HCO3- <=> ADP + Orthophosphate + Oxaloacetate (EC 6.4.1.1), encoded by lp_2136 or (lp_2136 and lp_1678).
- L-Serine <-> Ammonia + Pyruvate in the inside. L-Serine <=> Pyruvate + Ammonia (EC 4.3.1.19, 4.3.1.17), encoded by lp_0505 or lp_0506.
- ATP + Pyruvate <-> Phosphoenolpyruvate + ADP in the inside. ATP + Pyruvate <=> ADP + Phosphoenolpyruvate (EC 2.7.1.40), encoded by lp_1897.
- Phosphoenolpyruvate + Shikimate 3-phosphate <-> 5-O-(1-Carboxyvinyl)-3-phosphoshikimate + Orthophosphate in the inside. Phosphoenolpyruvate + Shikimate 3-phosphate <=> Orthophosphate + 5-O-(1-Carboxyvinyl)-3-phosphoshikimate (EC 2.5.1.19), encoded by lp_2035.
- 5-O-(1-Carboxyvinyl)-3-phosphoshikimate <-> Chorismate + Orthophosphate in the inside. 5-O-(1-Carboxyvinyl)-3-phosphoshikimate <=> Chorismate + Orthophosphate (EC 4.2.3.5), encoded by lp_2037.
- Ammonia + Chorismate <-> H2O + Anthranilate + Pyruvate in the inside. Chorismate + Ammonia <=> Anthranilate + Pyruvate + H2O (EC 4.1.3.27), encoded by lp_1652.
- L-Aspartate 4-semialdehyde + Pyruvate <-> H2O + (2S,4S)-4-Hydroxy-2,3,4,5-tetrahydrodipicolinate in the inside. L-Aspartate 4-semialdehyde + Pyruvate <=> (2S,4S)-4-Hydroxy-2,3,4,5-tetrahydrodipicolinate + H2O (EC 4.3.3.7), encoded by lp_2123 or lp_2685.
- H2O + 2,3,4,5-Tetrahydrodipicolinate + NADP+ <-> H+ + NADPH + (2S,4S)-4-Hydroxy-2,3,4,5-tetrahydrodipicolinate in the inside. 2,3,4,5-Tetrahydrodipicolinate + NADP+ + H2O <=> (2S,4S)-4-Hydroxy-2,3,4,5-tetrahydrodipicolinate + NADPH + H+ (EC 1.17.1.8), encoded by lp_1874.
- H2O + 2,3,4,5-Tetrahydrodipicolinate + NAD+ <-> H+ + NADH + (2S,4S)-4-Hydroxy-2,3,4,5-tetrahydrodipicolinate in the inside. 2,3,4,5-Tetrahydrodipicolinate + NAD+ + H2O <=> (2S,4S)-4-Hydroxy-2,3,4,5-tetrahydrodipicolinate + NADH + H+ (EC 1.17.1.8), encoded by lp_1874.
- Diphosphate + N-(5-Phospho-D-ribosyl)anthranilate <-> Anthranilate + 5-Phospho-alpha-D-ribose 1-diphosphate in the inside. N-(5-Phospho-D-ribosyl)anthranilate + Diphosphate <=> Anthranilate + 5-Phospho-alpha-D-ribose 1-diphosphate (EC 2.4.2.18), encoded by lp_1654.
- Diphosphate + 1-(5-Phospho-D-ribosyl)-ATP <-> ATP + 5-Phospho-alpha-D-ribose 1-diphosphate in the inside. 1-(5-Phospho-D-ribosyl)-ATP + Diphosphate <=> ATP + 5-Phospho-alpha-D-ribose 1-diphosphate (EC 2.4.2.17), encoded by lp_2560.
- ATP + D-Ribose 5-phosphate <-> AMP + 5-Phospho-alpha-D-ribose 1-diphosphate in the inside. ATP + D-Ribose 5-phosphate <=> AMP + 5-Phospho-alpha-D-ribose 1-diphosphate (EC 2.7.6.1), encoded by lp_2166 or lp_0471.
- 2-Phospho-D-glycerate <-> Phosphoenolpyruvate + H2O in the inside. 2-Phospho-D-glycerate <=> Phosphoenolpyruvate + H2O (EC 4.2.1.11), encoded by lp_0792 or lp_1920.
- S-Ribosyl-L-homocysteine <-> L-Homocysteine + (S)-4,5-Dihydroxypentane-2,3-dione in the inside. S-Ribosyl-L-homocysteine <=> (S)-4,5-Dihydroxypentane-2,3-dione + L-Homocysteine (EC 4.4.1.21), encoded by lp_0774.
- 5-Methyltetrahydrofolate + L-Homocysteine <-> L-Methionine + Tetrahydrofolate in the inside. 5-Methyltetrahydrofolate + L-Homocysteine <=> Tetrahydrofolate + L-Methionine (EC 2.1.1.13), encoded by lp_1374.
- Diphosphate + S-Adenosyl-L-methionine + Orthophosphate <-> H2O + L-Methionine + ATP in the inside. Orthophosphate + Diphosphate + S-Adenosyl-L-methionine <=> ATP + L-Methionine + H2O (EC 2.5.1.6), encoded by lp_1301.
- L-Homocysteine + 5-Methyltetrahydropteroyltri-L-glutamate <-> L-Methionine + Tetrahydropteroyltri-L-glutamate in the inside. 5-Methyltetrahydropteroyltri-L-glutamate + L-Homocysteine <=> Tetrahydropteroyltri-L-glutamate + L-Methionine (EC 2.1.1.14), encoded by lp_1375.
- Glycine + H2O + 5,10-Methylenetetrahydrofolate <-> L-Serine + Tetrahydrofolate in the inside. 5,10-Methylenetetrahydrofolate + Glycine + H2O <=> Tetrahydrofolate + L-Serine (EC 2.1.2.1), encoded by lp_2375.
- Indoleglycerol phosphate + L-Serine <-> H2O + L-Tryptophan + D-Glyceraldehyde 3-phosphate in the inside. L-Serine + Indoleglycerol phosphate <=> L-Tryptophan + D-Glyceraldehyde 3-phosphate + H2O (EC 4.2.1.20), encoded by lp_1657 or (lp_1658 and lp_1657).
- D-Glyceraldehyde 3-phosphate <-> Glycerone phosphate in the inside. D-Glyceraldehyde 3-phosphate <=> Glycerone phosphate (EC 5.3.1.1), encoded by lp_0791.
- beta-D-Fructose 1,6-bisphosphate <-> Glycerone phosphate + D-Glyceraldehyde 3-phosphate in the inside. beta-D-Fructose 1,6-bisphosphate <=> Glycerone phosphate + D-Glyceraldehyde 3-phosphate (EC 4.1.2.13), encoded by lp_0330.
- Sedoheptulose 7-phosphate + D-Glyceraldehyde 3-phosphate <-> beta-D-Fructose 6-phosphate + D-Erythrose 4-phosphate in the inside. Sedoheptulose 7-phosphate + D-Glyceraldehyde 3-phosphate <=> D-Erythrose 4-phosphate + beta-D-Fructose 6-phosphate (EC 2.2.1.2), encoded by lp_3539.
- beta-D-Fructose 6-phosphate + D-Glyceraldehyde 3-phosphate <-> D-Xylulose 5-phosphate + D-Erythrose 4-phosphate in the inside. beta-D-Fructose 6-phosphate + D-Glyceraldehyde 3-phosphate <=> D-Erythrose 4-phosphate + D-Xylulose 5-phosphate (EC 2.2.1.1), encoded by lp_3135 or lp_3538 or lp_1083.
- D-Ribulose 5-phosphate <-> D-Xylulose 5-phosphate in the inside. D-Ribulose 5-phosphate <=> D-Xylulose 5-phosphate (EC 5.1.3.1), encoded by lp_1621.
- Sedoheptulose 7-phosphate + D-Glyceraldehyde 3-phosphate <-> D-Xylulose 5-phosphate + D-Ribose 5-phosphate in the inside. Sedoheptulose 7-phosphate + D-Glyceraldehyde 3-phosphate <=> D-Ribose 5-phosphate + D-Xylulose 5-phosphate (EC 2.2.1.1), encoded by lp_1083 or lp_3135 or lp_3538.
- D-Ribose 5-phosphate <-> D-Ribulose 5-phosphate in the inside. D-Ribose 5-phosphate <=> D-Ribulose 5-phosphate (EC 5.3.1.6), encoded by lp_0602.
- ATP + beta-D-Fructose 6-phosphate <-> beta-D-Fructose 1,6-bisphosphate + ADP in the inside. ATP + beta-D-Fructose 6-phosphate <=> ADP + beta-D-Fructose 1,6-bisphosphate (EC 2.7.1.11), encoded by lp_1898.
- NAD+ + Orthophosphate + D-Glyceraldehyde 3-phosphate <-> H+ + NADH + 3-Phospho-D-glyceroyl phosphate in the inside. D-Glyceraldehyde 3-phosphate + Orthophosphate + NAD+ <=> 3-Phospho-D-glyceroyl phosphate + NADH + H+ (EC 1.2.1.59, 1.2.1.12), encoded by lp_0789.
- ATP + 3-Phospho-D-glycerate <-> ADP + 3-Phospho-D-glyceroyl phosphate in the inside. ATP + 3-Phospho-D-glycerate <=> ADP + 3-Phospho-D-glyceroyl phosphate (EC 2.7.2.3), encoded by lp_0790.
- L-Serine + Acetyl-CoA <-> O-Acetyl-L-serine + CoA in the inside. L-Serine + Acetyl-CoA <=> O-Acetyl-L-serine + CoA (EC 2.3.1.30), encoded by lp_0254.
- Hydrogen sulfide + O-Acetyl-L-serine <-> Acetate + L-Cysteine in the inside. O-Acetyl-L-serine + Hydrogen sulfide <=> L-Cysteine + Acetate (EC 2.5.1.65, 2.5.1.47), encoded by lp_2536 or lp_0256.
- N6-Acetyl-LL-2,6-diaminoheptanedioate + H2O <-> Acetate + LL-2,6-Diaminoheptanedioate in the inside. N6-Acetyl-LL-2,6-diaminoheptanedioate + H2O <=> Acetate + LL-2,6-Diaminoheptanedioate (EC 3.5.1.47), encoded by lp_1664 or lp_3044 or lp_2263.
- H2O + N-Succinyl-LL-2,6-diaminoheptanedioate <-> LL-2,6-Diaminoheptanedioate + Succinate in the inside. N-Succinyl-LL-2,6-diaminoheptanedioate + H2O <=> Succinate + LL-2,6-Diaminoheptanedioate (EC 3.5.1.18), encoded by lp_1923 or lp_2855.
- L-Cysteine + O-Succinyl-L-homoserine <-> Succinate + L-Cystathionine in the inside. O-Succinyl-L-homoserine + L-Cysteine <=> L-Cystathionine + Succinate (EC 2.5.1.48), encoded by lp_2634 or lp_0255.
- LL-2,6-Diaminoheptanedioate <-> meso-2,6-Diaminoheptanedioate in the inside. LL-2,6-Diaminoheptanedioate <=> meso-2,6-Diaminoheptanedioate (EC 5.1.1.7), encoded by lp_2185.
- meso-2,6-Diaminoheptanedioate <-> L-Lysine + CO2 in the inside. meso-2,6-Diaminoheptanedioate <=> L-Lysine + CO2 (EC 4.1.1.20), encoded by lp_1713.
- H2O + LysW-gamma-L-lysine <-> alpha-Aminoadipate carrier protein LysW + L-Lysine in the inside. LysW-gamma-L-lysine + H2O <=> L-Lysine + alpha-Aminoadipate carrier protein LysW (EC 3.5.1.130), encoded by lp_0488.
- Hydrogen sulfide + O-Phospho-L-serine <-> L-Cysteine + Orthophosphate in the inside. O-Phospho-L-serine + Hydrogen sulfide <=> L-Cysteine + Orthophosphate (EC 2.5.1.65, 2.5.1.47), encoded by lp_0256.
- L-Glutamate + ATP <-> L-Glutamyl 5-phosphate + ADP in the inside. ATP + L-Glutamate <=> ADP + L-Glutamyl 5-phosphate (EC 2.7.2.11), encoded by lp_0016.
- L-Glutamate 5-semialdehyde + NADP+ + Orthophosphate <-> H+ + L-Glutamyl 5-phosphate + NADPH in the inside. L-Glutamate 5-semialdehyde + Orthophosphate + NADP+ <=> L-Glutamyl 5-phosphate + NADPH + H+ (EC 1.2.1.41), encoded by lp_0017.
- N-Acetylornithine + 2-Oxoglutarate <-> L-Glutamate + N-Acetyl-L-glutamate 5-semialdehyde in the inside. N-Acetylornithine + 2-Oxoglutarate <=> N-Acetyl-L-glutamate 5-semialdehyde + L-Glutamate (EC 2.6.1.11), encoded by lp_0531.
- L-Isoleucine + 2-Oxoglutarate <-> L-Glutamate + (S)-3-Methyl-2-oxopentanoic acid in the inside. L-Isoleucine + 2-Oxoglutarate <=> (S)-3-Methyl-2-oxopentanoic acid + L-Glutamate (EC 2.6.1.42), encoded by lp_2390.
- L-Glutamate + Ammonia + ATP <-> ADP + Orthophosphate + L-Glutamine in the inside. ATP + L-Glutamate + Ammonia <=> ADP + Orthophosphate + L-Glutamine (EC 6.3.1.2), encoded by lp_1581.
- NADP+ + Orthophosphate + N-Acetyl-L-glutamate 5-semialdehyde <-> H+ + NADPH + N-Acetyl-L-glutamate 5-phosphate in the inside. N-Acetyl-L-glutamate 5-semialdehyde + Orthophosphate + NADP+ <=> N-Acetyl-L-glutamate 5-phosphate + NADPH + H+ (EC 1.2.1.38), encoded by lp_0487 or lp_0528.
- N-Acetyl-L-glutamate + ATP <-> ADP + N-Acetyl-L-glutamate 5-phosphate in the inside. ATP + N-Acetyl-L-glutamate <=> ADP + N-Acetyl-L-glutamate 5-phosphate (EC 2.7.2.8), encoded by lp_0530.
- NAD+ + 3-Phospho-D-glycerate <-> 3-Phosphonooxypyruvate + H+ + NADH in the inside. 3-Phospho-D-glycerate + NAD+ <=> 3-Phosphonooxypyruvate + NADH + H+ (EC 1.1.1.95), encoded by lp_0203.
- D-erythro-1-(Imidazol-4-yl)glycerol 3-phosphate <-> H2O + 3-(Imidazol-4-yl)-2-oxopropyl phosphate in the inside. D-erythro-1-(Imidazol-4-yl)glycerol 3-phosphate <=> 3-(Imidazol-4-yl)-2-oxopropyl phosphate + H2O (EC 4.2.1.19), encoded by lp_2558.
- Prephenate + NAD+ <-> H+ + NADH + 3-(4-Hydroxyphenyl)pyruvate + CO2 in the inside. Prephenate + NAD+ <=> 3-(4-Hydroxyphenyl)pyruvate + CO2 + NADH + H+ (EC 1.3.1.12), encoded by lp_2034.
- NADP+ + L-Homoserine <-> H+ + L-Aspartate 4-semialdehyde + NADPH in the inside. L-Homoserine + NADP+ <=> L-Aspartate 4-semialdehyde + NADPH + H+ (EC 1.1.1.3), encoded by lp_2535 or lp_0571.
- NAD+ + L-Homoserine <-> H+ + L-Aspartate 4-semialdehyde + NADH in the inside. L-Homoserine + NAD+ <=> L-Aspartate 4-semialdehyde + NADH + H+ (EC 1.1.1.3), encoded by lp_2535 or lp_0571.
- NADP+ + L-Aspartate 4-semialdehyde + Orthophosphate <-> H+ + 4-Phospho-L-aspartate + NADPH in the inside. L-Aspartate 4-semialdehyde + Orthophosphate + NADP+ <=> 4-Phospho-L-aspartate + NADPH + H+ (EC 1.2.1.11), encoded by lp_2570 or lp_1346.
- L-Aspartate + ATP <-> ADP + 4-Phospho-L-aspartate in the inside. ATP + L-Aspartate <=> ADP + 4-Phospho-L-aspartate (EC 2.7.2.4), encoded by lp_0979.
- 2-Phospho-D-glycerate <-> 3-Phospho-D-glycerate in the inside. 2-Phospho-D-glycerate <=> 3-Phospho-D-glycerate (EC 5.4.2.12, 5.4.2.11), encoded by lp_3170 or lp_0597.
- H2O + 2,3,4,5-Tetrahydrodipicolinate + Acetyl-CoA <-> N-Acetyl-L-2-amino-6-oxopimelate + CoA in the inside. 2,3,4,5-Tetrahydrodipicolinate + Acetyl-CoA + H2O <=> N-Acetyl-L-2-amino-6-oxopimelate + CoA (EC 2.3.1.89), encoded by lp_2264.
- H2O + 1-(5-Phospho-D-ribosyl)-ATP <-> Diphosphate + Phosphoribosyl-AMP in the inside. 1-(5-Phospho-D-ribosyl)-ATP + H2O <=> Phosphoribosyl-AMP + Diphosphate (EC 3.6.1.31), encoded by lp_2552.
- H2O + Phosphoribosyl-AMP <-> 5-(5-Phospho-D-ribosylaminoformimino)-1-(5-phosphoribosyl)-imidazole-4-carboxamide in the inside. Phosphoribosyl-AMP + H2O <=> 5-(5-Phospho-D-ribosylaminoformimino)-1-(5-phosphoribosyl)-imidazole-4-carboxamide (EC 3.5.4.19), encoded by lp_2553.
- 5-(5-Phospho-D-ribosylaminoformimino)-1-(5-phosphoribosyl)-imidazole-4-carboxamide <-> N-(5'-Phospho-D-1'-ribulosylformimino)-5-amino-1-(5''-phospho-D-ribosyl)-4-imidazolecarboxamide in the inside. 5-(5-Phospho-D-ribosylaminoformimino)-1-(5-phosphoribosyl)-imidazole-4-carboxamide <=> N-(5'-Phospho-D-1'-ribulosylformimino)-5-amino-1-(5''-phospho-D-ribosyl)-4-imidazolecarboxamide (EC 5.3.1.16), encoded by lp_2556.
- ATP + L-Homoserine <-> ADP + O-Phospho-L-homoserine in the inside. ATP + L-Homoserine <=> ADP + O-Phospho-L-homoserine (EC 2.7.1.39), encoded by lp_0572.
- 2-Dehydro-3-deoxy-D-arabino-heptonate 7-phosphate <-> 3-Dehydroquinate + Orthophosphate in the inside. 2-Dehydro-3-deoxy-D-arabino-heptonate 7-phosphate <=> 3-Dehydroquinate + Orthophosphate (EC 4.2.3.4), encoded by lp_1086.
- 3-Dehydroquinate <-> H2O + 3-Dehydroshikimate in the inside. 3-Dehydroquinate <=> 3-Dehydroshikimate + H2O (EC 4.2.1.10), encoded by lp_3493.
- Shikimate + NADP+ <-> H+ + NADPH + 3-Dehydroshikimate in the inside. Shikimate + NADP+ <=> 3-Dehydroshikimate + NADPH + H+ (EC 1.1.1.282, 1.1.1.25), encoded by lp_1084 or lp_3499.
- H2O + L-Histidinol phosphate <-> L-Histidinol + Orthophosphate in the inside. L-Histidinol phosphate + H2O <=> L-Histidinol + Orthophosphate (EC 3.1.3.15), encoded by lp_2563.
- L-Histidinol + H2O + 2 NAD+ <-> 2 H+ + L-Histidine + 2 NADH in the inside. L-Histidinol + 2 NAD+ + H2O <=> L-Histidine + 2 NADH + 2 H+ (EC 1.1.1.23), encoded by lp_2559.
- Carbamoyl phosphate + L-Ornithine <-> L-Citrulline + Orthophosphate in the inside. Carbamoyl phosphate + L-Ornithine <=> Orthophosphate + L-Citrulline (EC 2.1.3.3), encoded by lp_0532.
- L-Aspartate + ATP + L-Citrulline <-> Diphosphate + AMP + N-(L-Arginino)succinate in the inside. ATP + L-Citrulline + L-Aspartate <=> AMP + Diphosphate + N-(L-Arginino)succinate (EC 6.3.4.5), encoded by lp_0775.
- N-(L-Arginino)succinate <-> L-Arginine + Fumarate in the inside. N-(L-Arginino)succinate <=> Fumarate + L-Arginine (EC 4.3.2.1), encoded by lp_0776.
- H2O + S-Adenosyl-L-homocysteine <-> S-Ribosyl-L-homocysteine + Adenine in the inside. S-Adenosyl-L-homocysteine + H2O <=> S-Ribosyl-L-homocysteine + Adenine (EC 3.2.2.9), encoded by lp_2181.
- NADP+ + L-Proline <-> H+ + NADPH + (S)-1-Pyrroline-5-carboxylate in the inside. L-Proline + NADP+ <=> (S)-1-Pyrroline-5-carboxylate + NADPH + H+ (EC 1.5.1.2), encoded by lp_0561.
- NAD+ + L-Proline <-> H+ + NADH + (S)-1-Pyrroline-5-carboxylate in the inside. L-Proline + NAD+ <=> (S)-1-Pyrroline-5-carboxylate + NADH + H+ (EC 1.5.1.2), encoded by lp_0561.
- Shikimate + ATP <-> ADP + Shikimate 3-phosphate in the inside. ATP + Shikimate <=> ADP + Shikimate 3-phosphate (EC 2.7.1.71), encoded by lp_2033.
- N-(5-Phospho-D-ribosyl)anthranilate <-> 1-(2-Carboxyphenylamino)-1-deoxy-D-ribulose 5-phosphate in the inside. N-(5-Phospho-D-ribosyl)anthranilate <=> 1-(2-Carboxyphenylamino)-1-deoxy-D-ribulose 5-phosphate (EC 5.3.1.24), encoded by lp_1656 or lp_2556.
- 1-(2-Carboxyphenylamino)-1-deoxy-D-ribulose 5-phosphate <-> H2O + Indoleglycerol phosphate + CO2 in the inside. 1-(2-Carboxyphenylamino)-1-deoxy-D-ribulose 5-phosphate <=> Indoleglycerol phosphate + CO2 + H2O (EC 4.1.1.48), encoded by lp_1655.